# Metabolic pathways - Steroidobacter denitrificans (part 4 of 7)
KEGG pathway sdf01100
Organism: Steroidobacter denitrificans (Prokaryotes > Bacteria > other Gammaproteobacteria > Steroidobacter)
Derived from the reference map by orthology, which does not show that the pathway is active here.

Pimeloyl-ACP biosynthesis, BioC-BioH pathway, malonyl-ACP => pimeloyl-ACP (module M00572, partly present):
(9) Enoylpimeloyl-[acp] methyl ester <=> Pimeloyl-[acyl-carrier protein] methyl ester. Enoylpimeloyl-[acp] methyl ester + NADPH + H+ <=> Pimeloyl-[acyl-carrier protein] methyl ester + NADP+ (R10122, EC 1.3.1.10). Catalysed by enoyl-[acyl-carrier protein] reductase I: ACG33_04640.
(10) Pimeloyl-[acyl-carrier protein] methyl ester <=> Pimeloyl-[acyl-carrier protein]. Reaction R09725. No gene is listed for this step.

Deoxyribonucleotide biosynthesis, ADP/GDP/CDP/UDP => dATP/dGTP/dCTP/dUTP (module M00053, partly present):
(1) ADP <=> dADP. dADP + Thioredoxin disulfide + H2O <=> Thioredoxin + ADP (R02017, EC 1.17.4.1). Catalysed by ribonucleoside-diphosphate reductase alpha chain: ACG33_01170.
(2) dADP <=> dATP. ATP + dADP <=> ADP + dATP (R01137, EC 2.7.4.6). Catalysed by nucleoside-diphosphate kinase: ACG33_06590.
(3) New starting compound: GDP <=> dGDP. dGDP + Thioredoxin disulfide + H2O <=> GDP + Thioredoxin (R02019, EC 1.17.4.1). Catalysed by ribonucleoside-diphosphate reductase alpha chain: ACG33_01170.
(4) dGDP <=> dGTP. ATP + dGDP <=> ADP + dGTP (R01857, EC 2.7.4.6). Catalysed by nucleoside-diphosphate kinase: ACG33_06590.
(5) New starting compound: CDP <=> dCDP. dCDP + Thioredoxin disulfide + H2O <=> Thioredoxin + CDP (R02024, EC 1.17.4.1). Catalysed by ribonucleoside-diphosphate reductase alpha chain: ACG33_01170.
(6) dCDP <=> dCTP. ATP + dCDP <=> ADP + dCTP (R02326, EC 2.7.4.6). Catalysed by nucleoside-diphosphate kinase: ACG33_06590.
(7) New starting compound: UDP <=> dUDP. dUDP + Thioredoxin disulfide + H2O <=> Thioredoxin + UDP (R02018, EC 1.17.4.1). Catalysed by ribonucleoside-diphosphate reductase alpha chain: ACG33_01170.
(8) dUDP <=> dUTP. ATP + dUDP <=> ADP + dUTP (R02331, EC 2.7.4.6). Catalysed by nucleoside-diphosphate kinase: ACG33_06590.

C5 isoprenoid biosynthesis, non-mevalonate pathway (module M00096, partly present):
(1) D-Glyceraldehyde 3-phosphate + Pyruvate <=> 1-Deoxy-D-xylulose 5-phosphate. Pyruvate + D-Glyceraldehyde 3-phosphate <=> 1-Deoxy-D-xylulose 5-phosphate + CO2 (R05636, EC 2.2.1.7). Catalysed by 1-deoxy-D-xylulose-5-phosphate synthase: ACG33_10455.
(2) 1-Deoxy-D-xylulose 5-phosphate <=> 2-C-Methyl-D-erythritol 4-phosphate. 2-C-Methyl-D-erythritol 4-phosphate + NADP+ <=> 1-Deoxy-D-xylulose 5-phosphate + NADPH + H+ (R05688, EC 1.1.1.267). Catalysed by 1-deoxy-D-xylulose-5-phosphate reductoisomerase: ACG33_09650.
(3) 2-C-Methyl-D-erythritol 4-phosphate <=> 4-(Cytidine 5'-diphospho)-2-C-methyl-D-erythritol. 2-C-Methyl-D-erythritol 4-phosphate + CTP <=> 4-(Cytidine 5'-diphospho)-2-C-methyl-D-erythritol + Diphosphate (R05633, EC 2.7.7.60). Catalysed by 2-C-methyl-D-erythritol 4-phosphate cytidylyltransferase: ACG33_09505.
(4) 4-(Cytidine 5'-diphospho)-2-C-methyl-D-erythritol <=> 2-Phospho-4-(cytidine 5'-diphospho)-2-C-methyl-D-erythritol. 4-(Cytidine 5'-diphospho)-2-C-methyl-D-erythritol + ATP <=> 2-Phospho-4-(cytidine 5'-diphospho)-2-C-methyl-D-erythritol + ADP (R05634, EC 2.7.1.148). Catalysed by 4-diphosphocytidyl-2-C-methyl-D-erythritol kinase: ACG33_02535.
(5) 2-Phospho-4-(cytidine 5'-diphospho)-2-C-methyl-D-erythritol <=> 2-C-Methyl-D-erythritol 2,4-cyclodiphosphate. 2-Phospho-4-(cytidine 5'-diphospho)-2-C-methyl-D-erythritol <=> 2-C-Methyl-D-erythritol 2,4-cyclodiphosphate + CMP (R05637, EC 4.6.1.12). Catalysed by 2-C-methyl-D-erythritol 2,4-cyclodiphosphate synthase: ACG33_09500.
(6) 2-C-Methyl-D-erythritol 2,4-cyclodiphosphate <=> 1-Hydroxy-2-methyl-2-butenyl 4-diphosphate. 2-C-Methyl-D-erythritol 2,4-cyclodiphosphate + 2 Reduced ferredoxin <=> 1-Hydroxy-2-methyl-2-butenyl 4-diphosphate + H2O + 2 Oxidized ferredoxin (R08689, EC 1.17.7.1). Catalysed by (E)-4-hydroxy-3-methylbut-2-enyl-diphosphate synthase: ispG (ACG33_06145). Alternatively: 1-Hydroxy-2-methyl-2-butenyl 4-diphosphate + H2O + Oxidized flavodoxin <=> 2-C-Methyl-D-erythritol 2,4-cyclodiphosphate + Reduced flavodoxin (R10859, EC 1.17.7.3). Catalysed by (E)-4-hydroxy-3-methylbut-2-enyl-diphosphate synthase: ispG.
(7) 1-Hydroxy-2-methyl-2-butenyl 4-diphosphate <=> Isopentenyl diphosphate. 1-Hydroxy-2-methyl-2-butenyl 4-diphosphate + 2 Reduced ferredoxin + 2 H+ <=> Isopentenyl diphosphate + 2 Oxidized ferredoxin + H2O (R05884, EC 1.17.7.4). Catalysed by 4-hydroxy-3-methylbut-2-en-1-yl diphosphate reductase: ispH (ACG33_11255).
(8) Isopentenyl diphosphate <=> Dimethylallyl diphosphate. Reaction R01123. No gene is listed for this step.

Ubiquinone biosynthesis, O2-independent, prokaryotes, chorismate (+ polyprenyl-PP) => ubiquinol (module M00989, partly present):
(1) Chorismate <=> 4-Hydroxybenzoate. Reaction R01302 (ACG33_00610), as in step 1 of module M00117.
(2) 4-Hydroxybenzoate + all-trans-Polyprenyl diphosphate <=> 4-Hydroxy-3-polyprenylbenzoate. Reaction R05000 (ubiA), as in step 2 of module M00117.
(3) 4-Hydroxy-3-polyprenylbenzoate <=> 2-Polyprenylphenol. Reaction R04985 (ACG33_10855, ACG33_11385), as in step 3 of module M00117.
(4) 2-Polyprenylphenol <=> 2-Polyprenyl-6-hydroxyphenol. 2-Polyprenylphenol + Prephenate + Acceptor <=> 2-Polyprenyl-6-hydroxyphenol + Phenylpyruvate + CO2 + Reduced acceptor (R13439, EC 1.97.1.15). Catalysed by 2-(all-trans-polyprenyl)phenol 6-hydroxylase (prephenate) UbiU: ACG33_10840; 2-(all-trans-polyprenyl)phenol 6-hydroxylase (prephenate) UbiV: ACG33_10845.
(5) 2-Polyprenyl-6-hydroxyphenol <=> 2-Polyprenyl-6-methoxyphenol. Reaction R08769 (ACG33_07075), as in step 5 of module M00117.
(6) 2-Polyprenyl-6-methoxyphenol <=> 2-Methoxy-6-all-trans-polyprenyl-1,4-benzoquinol. 2-Polyprenyl-6-methoxyphenol + Prephenate + Acceptor <=> 2-Methoxy-6-all-trans-polyprenyl-1,4-benzoquinol + Phenylpyruvate + CO2 + Reduced acceptor (R13440, EC 1.97.1.15). Catalysed by 2-(all-trans-polyprenyl)phenol 6-hydroxylase (prephenate) UbiU: ACG33_10840; 2-(all-trans-polyprenyl)phenol 6-hydroxylase (prephenate) UbiV: ACG33_10845.
(7) 2-Methoxy-6-all-trans-polyprenyl-1,4-benzoquinol <=> 5-Methoxy-2-methyl-3-(all-trans-polyprenyl)benzene-1,4-diol. Reaction R09737 (ubiE), as in step 7 of module M00117.
(8) 5-Methoxy-2-methyl-3-(all-trans-polyprenyl)benzene-1,4-diol <=> 3-Demethylubiquinol. 5-Methoxy-2-methyl-3-(all-trans-polyprenyl)benzene-1,4-diol + Prephenate + Acceptor <=> 3-Demethylubiquinol + Phenylpyruvate + CO2 + Reduced acceptor (R13441, EC 1.97.1.15). Catalysed by 2-(all-trans-polyprenyl)phenol 6-hydroxylase (prephenate) UbiU: ACG33_10840; 2-(all-trans-polyprenyl)phenol 6-hydroxylase (prephenate) UbiV: ACG33_10845.
(9) 3-Demethylubiquinol <=> Ubiquinol. Reaction R12657 (ACG33_07075), as in step 9 of module M00117.

De novo pyrimidine biosynthesis, glutamine (+ PRPP) => UMP (module M00051, partly present):
(1) L-Glutamine <=> Carbamoyl phosphate. 2 ATP + L-Glutamine + HCO3- + H2O <=> 2 ADP + Orthophosphate + L-Glutamate + Carbamoyl phosphate (R00575, EC 6.3.5.5). Catalysed by carbamoyl-phosphate synthase large subunit: carB (ACG33_06825); carbamoyl-phosphate synthase small subunit: ACG33_06820.
(2) Carbamoyl phosphate <=> N-Carbamoyl-L-aspartate. Carbamoyl phosphate + L-Aspartate <=> Orthophosphate + N-Carbamoyl-L-aspartate (R01397, EC 2.1.3.2). Catalysed by aspartate carbamoyltransferase catalytic subunit: ACG33_01425.
(3) N-Carbamoyl-L-aspartate <=> (S)-Dihydroorotate. (S)-Dihydroorotate + H2O <=> N-Carbamoyl-L-aspartate (R01993, EC 3.5.2.3). Catalysed by dihydroorotase: ACG33_11205.
(4) (S)-Dihydroorotate <=> Orotate. (S)-Dihydroorotate + NAD+ <=> Orotate + H+ + NADH (R01869, EC 1.3.1.14). Catalysed by dihydroorotate dehydrogenase electron transfer subunit: ACG33_01420; dihydroorotate dehydrogenase (NAD+) catalytic subunit: ACG33_15465.
(5) Orotate + 5-Phospho-alpha-D-ribose 1-diphosphate <=> Orotidine 5'-phosphate. Orotidine 5'-phosphate + Diphosphate <=> Orotate + 5-Phospho-alpha-D-ribose 1-diphosphate (R01870, EC 2.4.2.10). Catalysed by orotate phosphoribosyltransferase: pyrE (ACG33_13840).
(6) Orotidine 5'-phosphate <=> UMP. Orotidine 5'-phosphate <=> UMP + CO2 (R00965, EC 4.1.1.23). Catalysed by orotidine-5'-phosphate decarboxylase: ACG33_00645.

Leucine degradation, leucine => acetoacetate + acetyl-CoA (module M00036, partly present):
(1) L-Leucine <=> 4-Methyl-2-oxopentanoate. L-Leucine + 2-Oxoglutarate <=> 4-Methyl-2-oxopentanoate + L-Glutamate (R01090, EC 2.6.1.42). Catalysed by branched-chain amino acid aminotransferase: ACG33_08095.
(2) 4-Methyl-2-oxopentanoate + Enzyme N6-(lipoyl)lysine => [Dihydrolipoyllysine-residue (2-methylpropanoyl)transferase] S-(3-methylbutanoyl)dihydrolipoyllysine. 4-Methyl-2-oxopentanoate + Thiamin diphosphate <=> 3-Methyl-1-hydroxybutyl-ThPP + CO2 (R07601, EC 1.2.4.4). Catalysed by 2-oxoisovalerate dehydrogenase E1 component subunit alpha: ACG33_01960; 2-oxoisovalerate dehydrogenase E1 component subunit beta: ACG33_01955. Then: 3-Methyl-1-hydroxybutyl-ThPP + Enzyme N6-(lipoyl)lysine <=> [Dihydrolipoyllysine-residue (2-methylpropanoyl)transferase] S-(3-methylbutanoyl)dihydrolipoyllysine + Thiamin diphosphate (R07602, EC 1.2.4.4). Catalysed by 2-oxoisovalerate dehydrogenase E1 component subunit alpha: ACG33_01960; 2-oxoisovalerate dehydrogenase E1 component subunit beta: ACG33_01955.
(3) [Dihydrolipoyllysine-residue (2-methylpropanoyl)transferase] S-(3-methylbutanoyl)dihydrolipoyllysine <=> 3-Methylbutanoyl-CoA + Enzyme N6-(dihydrolipoyl)lysine. 3-Methylbutanoyl-CoA + Enzyme N6-(dihydrolipoyl)lysine <=> CoA + [Dihydrolipoyllysine-residue (2-methylpropanoyl)transferase] S-(3-methylbutanoyl)dihydrolipoyllysine (R04097, EC 2.3.1.168). Catalysed by 2-oxoisovalerate dehydrogenase E2 component (dihydrolipoyl transacylase): ACG33_01950.
(4) Enzyme N6-(dihydrolipoyl)lysine <=> Enzyme N6-(lipoyl)lysine. Reaction R07618 (ACG33_08630, ACG33_11185), as in step 6 of module M00009.
(5) From the product of step 3: 3-Methylbutanoyl-CoA <=> 3-Methylcrotonyl-CoA. 3-Methylbutanoyl-CoA + FAD <=> 3-Methylcrotonyl-CoA + FADH2 (R04095, EC 1.3.8.7). Catalysed by acyl-CoA dehydrogenase: ACG33_03540, ACG33_07575, ACG33_11330.
(6) 3-Methylcrotonyl-CoA <=> 3-Methylglutaconyl-CoA. Reaction R04138. No gene is listed for this step.
(7) 3-Methylglutaconyl-CoA <=> (S)-3-Hydroxy-3-methylglutaryl-CoA. Reaction R02085. No gene is listed for this step.
(8) (S)-3-Hydroxy-3-methylglutaryl-CoA <=> Acetoacetate. Reaction R01360. No gene is listed for this step.

F420 biosynthesis, archaea (module M00378, partly present):
(1) 5-Amino-6-(1-D-ribitylamino)uracil <=> 5-Amino-5-(4-hydroxybenzyl)-6-(D-ribitylimino)-5,6-dihydrouracil. 5-Amino-6-(1-D-ribitylamino)uracil + L-Tyrosine + S-Adenosyl-L-methionine <=> 5-Amino-5-(4-hydroxybenzyl)-6-(D-ribitylimino)-5,6-dihydrouracil + Iminoglycine + L-Methionine + 5'-Deoxyadenosine (R12161, EC 2.5.1.147). Catalysed by FO synthase: fbiC (ACG33_00245).
(2) 5-Amino-5-(4-hydroxybenzyl)-6-(D-ribitylimino)-5,6-dihydrouracil <=> 7,8-Didemethyl-8-hydroxy-5-deazariboflavin. 5-Amino-5-(4-hydroxybenzyl)-6-(D-ribitylimino)-5,6-dihydrouracil + S-Adenosyl-L-methionine <=> 7,8-Didemethyl-8-hydroxy-5-deazariboflavin + Ammonia + L-Methionine + 5'-Deoxyadenosine (R12162, EC 4.3.1.32). Catalysed by FO synthase: fbiC.
(3) New starting compound: (2S)-2-Phospholactate <=> (2S)-Lactyl-2-diphospho-5'-guanosine. (2S)-2-Phospholactate + GTP <=> (2S)-Lactyl-2-diphospho-5'-guanosine + Diphosphate (R09397, EC 2.7.7.68). Catalysed by 2-phospho-L-lactate/phosphoenolpyruvate guanylyltransferase: ACG33_10260.
(4) (2S)-Lactyl-2-diphospho-5'-guanosine + 7,8-Didemethyl-8-hydroxy-5-deazariboflavin <=> Coenzyme F420-0. 7,8-Didemethyl-8-hydroxy-5-deazariboflavin + (2S)-Lactyl-2-diphospho-5'-guanosine <=> Coenzyme F420-0 + GMP (R09398, EC 2.7.8.28). Catalysed by LPPG:FO 2-phospho-L-lactate transferase: ACG33_05470.
(5) Coenzyme F420-0 <=> Coenzyme F420-1. Coenzyme F420-0 + GTP + L-Glutamate <=> Coenzyme F420-1 + GDP + Orthophosphate (R09399, EC 6.3.2.31). Catalysed by coenzyme F420-0:L-glutamate ligase / coenzyme F420-1:gamma-L-glutamate ligase: ACG33_05475.
(6) Coenzyme F420-1 <=> Coenzyme F420. Coenzyme F420-1 + GTP + L-Glutamate <=> Coenzyme F420 + GDP + Orthophosphate (R09400, EC 6.3.2.34). Catalysed by coenzyme F420-0:L-glutamate ligase / coenzyme F420-1:gamma-L-glutamate ligase: ACG33_05475.

Arginine biosynthesis, glutamate => acetylcitrulline => arginine (module M00845, partly present):
(1) L-Glutamate <=> N-Acetyl-L-glutamate. Reaction R00259. No gene is listed for this step.
(2) N-Acetyl-L-glutamate <=> N-Acetyl-L-glutamate 5-phosphate. ATP + N-Acetyl-L-glutamate <=> ADP + N-Acetyl-L-glutamate 5-phosphate (R02649, EC 2.7.2.8). Catalysed by acetylglutamate kinase: ACG33_14160.
(3) N-Acetyl-L-glutamate 5-phosphate <=> N-Acetyl-L-glutamate 5-semialdehyde. N-Acetyl-L-glutamate 5-semialdehyde + Orthophosphate + NADP+ <=> N-Acetyl-L-glutamate 5-phosphate + NADPH + H+ (R03443, EC 1.2.1.38). Catalysed by N-acetyl-gamma-glutamyl-phosphate reductase: ACG33_14145.
(4) N-Acetyl-L-glutamate 5-semialdehyde <=> N-Acetylornithine. N-Acetylornithine + 2-Oxoglutarate <=> N-Acetyl-L-glutamate 5-semialdehyde + L-Glutamate (R02283, EC 2.6.1.11). Catalysed by acetylornithine/N-succinyldiaminopimelate aminotransferase: ACG33_14150.
(5) N-Acetylornithine + Carbamoyl phosphate <=> N-Acetyl-L-citrulline. Carbamoyl phosphate + N-Acetylornithine <=> Orthophosphate + N-Acetyl-L-citrulline (R07245, EC 2.1.3.9). Catalysed by N-acetylornithine carbamoyltransferase: ACG33_14155.
(6) N-Acetyl-L-citrulline <=> L-Citrulline. Reaction R09107. No gene is listed for this step.
(7) L-Citrulline + L-Aspartate <=> N-(L-Arginino)succinate. ATP + L-Citrulline + L-Aspartate <=> AMP + Diphosphate + N-(L-Arginino)succinate (R01954, EC 6.3.4.5). Catalysed by argininosuccinate synthase: ACG33_14135.
(8) N-(L-Arginino)succinate <=> L-Arginine + Fumarate. N-(L-Arginino)succinate <=> Fumarate + L-Arginine (R01086, EC 4.3.2.1). Catalysed by argininosuccinate lyase: ACG33_14165.

Pyrimidine deoxyribonucleotide biosynthesis, UDP => dTTP (module M00938, partly present):
(1) UDP <=> dUDP. Reaction R02018 (ACG33_01170), as in step 7 of module M00053.
(2) dUDP <=> dUTP. Reaction R02331 (ACG33_06590), as in step 8 of module M00053.
(3) dUTP <=> dUMP. dUTP + H2O <=> dUMP + Diphosphate (R02100, EC 3.6.1.23). Catalysed by dUTP diphosphatase: ACG33_13850.
(4) dUMP <=> dTMP. dUMP + 5,10-Methylenetetrahydrofolate <=> Dihydrofolate + dTMP (R02101, EC 2.1.1.45). Catalysed by thymidylate synthase: ACG33_06220.
(5) dTMP <=> dTDP. ATP + dTMP <=> ADP + dTDP (R02094, EC 2.7.4.9). Catalysed by dTMP kinase: ACG33_07775.
(6) dTDP <=> dTTP. ATP + dTDP <=> ADP + dTTP (R02093, EC 2.7.4.6). Catalysed by nucleoside-diphosphate kinase: ACG33_06590.

Methylcitrate cycle (module M00982, partly present):
(1) Oxaloacetate + Propanoyl-CoA <=> 2-Methylcitrate. Reaction R00931. No gene is listed for this step.
(2) 2-Methylcitrate <=> 2-Methyl-trans-aconitate. Reaction R11263. No gene is listed for this step.
(3) 2-Methyl-trans-aconitate <=> (Z)-But-2-ene-1,2,3-tricarboxylate. Reaction R11264. No gene is listed for this step.
- Alternative to steps 2-3: 2-Methylcitrate <=> (Z)-But-2-ene-1,2,3-tricarboxylate. 2-Methylcitrate <=> (Z)-But-2-ene-1,2,3-tricarboxylate + H2O (R04424, EC 4.2.1.79). Catalysed by 2-methylcitrate dehydratase: ACG33_04410.
(4) (Z)-But-2-ene-1,2,3-tricarboxylate <=> (2S,3R)-3-Hydroxybutane-1,2,3-tricarboxylate. (2S,3R)-3-Hydroxybutane-1,2,3-tricarboxylate <=> (Z)-But-2-ene-1,2,3-tricarboxylate + H2O (R04425, EC 4.2.1.99). Catalysed by aconitate hydratase A / 2-methylisocitrate dehydratase: acnA.
(5) (2S,3R)-3-Hydroxybutane-1,2,3-tricarboxylate <=> Succinate. (2S,3R)-3-Hydroxybutane-1,2,3-tricarboxylate <=> Pyruvate + Succinate (R00409, EC 4.1.3.30). Catalysed by isocitrate/methylisocitrate lyase: ACG33_08065.
(6) Succinate <=> Fumarate. Reaction R02164 (ACG33_09425, ACG33_09420, ACG33_09435, ACG33_09430), as in step 8 of module M00009.
(7) Fumarate <=> (S)-Malate. Reaction R01082 (ACG33_04050, ACG33_08190), as in step 9 of module M00009.
(8) (S)-Malate <=> Oxaloacetate. Reaction R00342 (ACG33_14070), as in step 10 of module M00009.

Pyridoxal phosphate biosynthesis, erythrose-4P => pyridoxal-P (module M00124, partly present):
(1) D-Erythrose 4-phosphate <=> 4-Phospho-D-erythronate. Reaction R01825. No gene is listed for this step.
(2) 4-Phospho-D-erythronate <=> 2-Oxo-3-hydroxy-4-phosphobutanoate. Reaction R04210. No gene is listed for this step.
(3) 2-Oxo-3-hydroxy-4-phosphobutanoate <=> O-Phospho-4-hydroxy-L-threonine. O-Phospho-4-hydroxy-L-threonine + 2-Oxoglutarate <=> 2-Oxo-3-hydroxy-4-phosphobutanoate + L-Glutamate (R05085, EC 2.6.1.52). Catalysed by phosphoserine aminotransferase: ACG33_07085.
(4) O-Phospho-4-hydroxy-L-threonine <=> 2-Amino-3-oxo-4-phosphonooxybutyrate. O-Phospho-4-hydroxy-L-threonine + NAD+ <=> 2-Amino-3-oxo-4-phosphonooxybutyrate + NADH + H+ (R05681, EC 1.1.1.262). Catalysed by 4-hydroxythreonine-4-phosphate dehydrogenase: pdxA (ACG33_06270).
(5) 2-Amino-3-oxo-4-phosphonooxybutyrate <=> 3-Amino-2-oxopropyl phosphate. 2-Amino-3-oxo-4-phosphonooxybutyrate <=> 3-Amino-2-oxopropyl phosphate + CO2 (R07406, EC 1.1.1.262). Catalysed by 4-hydroxythreonine-4-phosphate dehydrogenase: pdxA.
(6) 3-Amino-2-oxopropyl phosphate <=> Pyridoxine phosphate. 3-Amino-2-oxopropyl phosphate + 1-Deoxy-D-xylulose 5-phosphate <=> Pyridoxine phosphate + Orthophosphate + 2 H2O (R05838, EC 2.6.99.2). Catalysed by pyridoxine 5-phosphate synthase: ACG33_09360.
(7) Pyridoxine phosphate <=> Pyridoxal phosphate. Pyridoxine phosphate + Oxygen <=> Hydrogen peroxide + Pyridoxal phosphate (R00278, EC 1.4.3.5). Catalysed by pyridoxamine 5'-phosphate oxidase: ACG33_03220.

Denitrification, nitrate => nitrogen (module M00529, partly present):
(1) Nitrate <=> Nitrite. Nitrite + Acceptor + H2O <=> Nitrate + Reduced acceptor (R00798, EC 1.7.99.-). Catalysed by nitrate reductase / nitrite oxidoreductase, alpha subunit: ACG33_10925; nitrate reductase / nitrite oxidoreductase, beta subunit: ACG33_10920; nitrate reductase gamma subunit: ACG33_10910.
(2) Nitrite <=> Nitric oxide. Nitric oxide + H2O + Ferricytochrome c <=> Nitrite + Ferrocytochrome c + H+ (R00783, EC 1.7.2.1). Catalysed by nitrite reductase (NO-forming) / hydroxylamine reductase: ACG33_07555, ACG33_10315. Alternatively: Nitric oxide + H2O + Oxidized azurin <=> Nitrite + Reduced azurin + H+ (R00785, EC 1.7.2.1). Catalysed by nitrite reductase (NO-forming) / hydroxylamine reductase: ACG33_07555, ACG33_10315.
(3) Nitric oxide <=> Nitrous oxide. 2 Nitric oxide + 2 Ferrocytochrome c + 2 H+ <=> Nitrous oxide + 2 Ferricytochrome c + H2O (R00294, EC 1.7.2.5). Catalysed by nitric oxide reductase subunit B: ACG33_02735.
(4) Nitrous oxide <=> Nitrogen. Nitrogen + 2 Ferricytochrome c + H2O <=> Nitrous oxide + 2 Ferrocytochrome c + 2 H+ (R02804, EC 1.7.2.4). Catalysed by nitrous-oxide reductase: ACG33_11855.

Pantothenate biosynthesis, valine/L-aspartate => pantothenate (module M00119, partly present):
(1) L-Valine <=> 3-Methyl-2-oxobutanoic acid. Reaction R01214 (ACG33_08095), as in step 5 of module M00019.
(2) 3-Methyl-2-oxobutanoic acid <=> 2-Dehydropantoate. Reaction R01226. No gene is listed for this step.
(3) 2-Dehydropantoate <=> (R)-Pantoate. (R)-Pantoate + NADP+ <=> 2-Dehydropantoate + NADPH + H+ (R02472, EC 1.1.1.169). Catalysed by 2-dehydropantoate 2-reductase: ACG33_02230.
(4) New starting compound: L-Aspartate <=> beta-Alanine. L-Aspartate <=> beta-Alanine + CO2 (R00489, EC 4.1.1.11). Catalysed by aspartate 1-decarboxylase: ACG33_14845.
(5) (R)-Pantoate + beta-Alanine <=> Pantothenate. ATP + (R)-Pantoate + beta-Alanine <=> AMP + Diphosphate + Pantothenate (R02473, EC 6.3.2.1). Catalysed by pantoate--beta-alanine ligase: ACG33_04335.

Molybdenum cofactor biosynthesis, GTP => molybdenum cofactor (module M00880, partly present):
(1) GTP <=> (8S)-3',8-Cyclo-7,8-dihydroguanosine 5'-triphosphate. GTP + S-Adenosyl-L-methionine + Reduced acceptor <=> (8S)-3',8-Cyclo-7,8-dihydroguanosine 5'-triphosphate + 5'-Deoxyadenosine + L-Methionine + Acceptor (R09394, EC 4.1.99.22). Catalysed by GTP 3',8-cyclase: ACG33_02285.
(2) (8S)-3',8-Cyclo-7,8-dihydroguanosine 5'-triphosphate <=> Precursor Z. (8S)-3',8-Cyclo-7,8-dihydroguanosine 5'-triphosphate + H2O <=> Precursor Z + Diphosphate (R11372, EC 4.6.1.17). Catalysed by cyclic pyranopterin monophosphate synthase: ACG33_02280.
(3) Precursor Z <=> Molybdopterin. Precursor Z + 2 Thiocarboxy-[sulfur-carrier protein] <=> Molybdopterin + 2 Sulfur-carrier protein (R09395, EC 2.8.1.12). Catalysed by molybdopterin synthase catalytic subunit: ACG33_02270.
(4) Molybdopterin <=> Adenylated molybdopterin. Reaction R09726. No gene is listed for this step.
(5) Adenylated molybdopterin <=> Molybdoenzyme molybdenum cofactor. Adenylated molybdopterin + Molybdate <=> Molybdoenzyme molybdenum cofactor + AMP + H2O (R09735, EC 2.10.1.1). Catalysed by molybdopterin molybdotransferase: ACG33_02290.

Adenine ribonucleotide degradation, AMP => Urate (module M00958, partly present):
(1) AMP <=> IMP. Reaction R00181. No gene is listed for this step.
(2) IMP <=> Inosine. IMP + H2O <=> Inosine + Orthophosphate (R01126, EC 3.1.3.5, 3.1.3.-). Catalysed by 5'/3'-nucleotidase: ACG33_09485; GMP/IMP 5'-nucleotidase: ACG33_12195.
(3) From the substrate of step 1: AMP <=> Adenosine. AMP + H2O <=> Adenosine + Orthophosphate (R00183, EC 3.1.3.5). Catalysed by 5'/3'-nucleotidase: ACG33_09485.
(4) Adenosine <=> Inosine. Adenosine + H2O <=> Inosine + Ammonia (R01560, EC 3.5.4.4). Catalysed by purine-nucleoside/S-methyl-5'-thioadenosine phosphorylase / adenosine deaminase: ACG33_11955.
(5) Inosine <=> Hypoxanthine. Inosine + Orthophosphate <=> Hypoxanthine + alpha-D-Ribose 1-phosphate (R01863, EC 2.4.2.1). Catalysed by purine-nucleoside/S-methyl-5'-thioadenosine phosphorylase / adenosine deaminase: ACG33_11955.
(6) Hypoxanthine <=> Xanthine. Reaction R01768 or R01769. No gene is listed for this step.
(7) Xanthine <=> Urate. Reaction R02103 or R02107. No gene is listed for this step.

UDP-ManNAc3NAcA biosynthesis, UDP-GlcNAc => UDP-ManNAc3NAcA (module M01035, partly present):
(1) UDP-N-acetyl-alpha-D-glucosamine <=> UDP-N-acetyl-2-amino-2-deoxy-D-glucuronate. UDP-N-acetyl-alpha-D-glucosamine + 2 NAD+ + H2O <=> UDP-N-acetyl-2-amino-2-deoxy-D-glucuronate + 2 NADH + 2 H+ (R00421, EC 1.1.1.136). Catalysed by UDP-N-acetyl-D-glucosamine/UDP-N-acetyl-D-galactosamine dehydrogenase: ACG33_04705.
(2) UDP-N-acetyl-2-amino-2-deoxy-D-glucuronate <=> UDP-2-acetamido-2-deoxy-alpha-D-ribo-hex-3-uluronate. UDP-N-acetyl-2-amino-2-deoxy-D-glucuronate + NAD+ <=> UDP-2-acetamido-2-deoxy-alpha-D-ribo-hex-3-uluronate + NADH + H+ (R10140, EC 1.1.1.335). Catalysed by UDP-N-acetyl-2-amino-2-deoxyglucuronate dehydrogenase: ACG33_04725.
(3) UDP-2-acetamido-2-deoxy-alpha-D-ribo-hex-3-uluronate <=> UDP-2-acetamido-3-amino-2,3-dideoxy-alpha-D-glucuronate. UDP-2-acetamido-2-deoxy-alpha-D-ribo-hex-3-uluronate + L-Glutamate <=> UDP-2-acetamido-3-amino-2,3-dideoxy-alpha-D-glucuronate + 2-Oxoglutarate (R10141, EC 2.6.1.98). Catalysed by UDP-2-acetamido-2-deoxy-ribo-hexuluronate aminotransferase: ACG33_04695.
(4) UDP-2-acetamido-3-amino-2,3-dideoxy-alpha-D-glucuronate <=> UDP-2,3-diacetamido-2,3-dideoxy-alpha-D-glucuronate. Acetyl-CoA + UDP-2-acetamido-3-amino-2,3-dideoxy-alpha-D-glucuronate <=> CoA + UDP-2,3-diacetamido-2,3-dideoxy-alpha-D-glucuronate (R10100, EC 2.3.1.201). Catalysed by UDP-2-acetamido-3-amino-2,3-dideoxy-glucuronate N-acetyltransferase: ACG33_04730.
(5) UDP-2,3-diacetamido-2,3-dideoxy-alpha-D-glucuronate <=> UDP-2,3-diacetamido-2,3-dideoxy-alpha-D-mannuronate. Reaction R09600. No gene is listed for this step.

Phenylalanine biosynthesis, chorismate => phenylpyruvate => phenylalanine (module M00024, partly present):
(1) Chorismate <=> Prephenate (R01715, EC 5.4.99.5). Catalysed by chorismate mutase / prephenate dehydratase: ACG33_07095; chorismate mutase / prephenate dehydrogenase: ACG33_03225.
(2) Prephenate <=> Phenylpyruvate. Prephenate <=> Phenylpyruvate + H2O + CO2 (R01373, EC 4.2.1.51). Catalysed by chorismate mutase / prephenate dehydratase: ACG33_07095.
(3) Phenylpyruvate <=> L-Phenylalanine. L-Phenylalanine + 2-Oxoglutarate <=> Phenylpyruvate + L-Glutamate (R00694, EC 2.6.1.1, 2.6.1.9). Catalysed by aspartate aminotransferase: ACG33_07200; histidinol-phosphate aminotransferase: ACG33_07100, ACG33_07640.

Tyrosine biosynthesis, chorismate => HPP => tyrosine (module M00025, partly present):
(1) Chorismate <=> Prephenate. Reaction R01715 (ACG33_07095, ACG33_03225), as in step 1 of module M00024.
(2) Prephenate <=> 3-(4-Hydroxyphenyl)pyruvate. Prephenate + NAD+ <=> 3-(4-Hydroxyphenyl)pyruvate + CO2 + NADH + H+ (R01728, EC 1.3.1.12). Catalysed by chorismate mutase / prephenate dehydrogenase: ACG33_03225.
(3) 3-(4-Hydroxyphenyl)pyruvate <=> L-Tyrosine. L-Tyrosine + 2-Oxoglutarate <=> 3-(4-Hydroxyphenyl)pyruvate + L-Glutamate (R00734, EC 2.6.1.1, 2.6.1.9). Catalysed by aspartate aminotransferase: ACG33_07200; histidinol-phosphate aminotransferase: ACG33_07100, ACG33_07640.

Methionine degradation (module M00035, partly present):
(1) L-Methionine <=> S-Adenosyl-L-methionine. Orthophosphate + Diphosphate + S-Adenosyl-L-methionine <=> ATP + L-Methionine + H2O (R00177, EC 2.5.1.6). Catalysed by S-adenosylmethionine synthetase: ACG33_01905, ACG33_12655.
(2) S-Adenosyl-L-methionine <=> S-Adenosyl-L-homocysteine. S-Adenosyl-L-methionine + DNA cytosine <=> S-Adenosyl-L-homocysteine + 5-Methylcytosine in DNA (R04858, EC 2.1.1.37). Catalysed by DNA (cytosine-5)-methyltransferase 1: ACG33_06035.
(3) S-Adenosyl-L-homocysteine <=> L-Homocysteine. S-Adenosyl-L-homocysteine + H2O <=> Adenosine + L-Homocysteine (R00192, EC 3.13.2.1). Catalysed by adenosylhomocysteinase: ACG33_01910.
(4) L-Serine + L-Homocysteine <=> L-Cystathionine. Reaction R01290. No gene is listed for this step.

C1-unit interconversion, prokaryotes (module M00140, partly present):
(1) Tetrahydrofolate <=> 5,10-Methylenetetrahydrofolate. 5,10-Methylenetetrahydrofolate + Glycine + H2O <=> Tetrahydrofolate + L-Serine (R00945, EC 2.1.2.1). Catalysed by glycine hydroxymethyltransferase: ACG33_10510.
(2) 5,10-Methylenetetrahydrofolate <=> 5,10-Methenyltetrahydrofolate. 5,10-Methylenetetrahydrofolate + NADP+ <=> 5,10-Methenyltetrahydrofolate + NADPH (R01220, EC 1.5.1.5). Catalysed by methylenetetrahydrofolate dehydrogenase (NADP+) / methenyltetrahydrofolate cyclohydrolase: ACG33_01895.
(3) 5,10-Methenyltetrahydrofolate <=> 10-Formyltetrahydrofolate. 5,10-Methenyltetrahydrofolate + H2O <=> 10-Formyltetrahydrofolate + H+ (R01655, EC 3.5.4.9). Catalysed by methylenetetrahydrofolate dehydrogenase (NADP+) / methenyltetrahydrofolate cyclohydrolase: ACG33_01895.
(4) 10-Formyltetrahydrofolate <=> Tetrahydrofolate. Reaction R00943. No gene is listed for this step.

Isoleucine biosynthesis, pyruvate => 2-oxobutanoate (module M00535, partly present):
(1) Pyruvate <=> (R)-2-Methylmalate. Reaction R07399. No gene is listed for this step.
(2) (R)-2-Methylmalate <=> 2-Methylmaleate. (R)-2-Methylmalate <=> 2-Methylmaleate + H2O (R03896, EC 4.2.1.35). Catalysed by 3-isopropylmalate/(R)-2-methylmalate dehydratase large subunit: ACG33_08100; 3-isopropylmalate/(R)-2-methylmalate dehydratase small subunit: ACG33_08105.
(3) 2-Methylmaleate <=> D-erythro-3-Methylmalate. 2-Methylmaleate + H2O <=> D-erythro-3-Methylmalate (R03898, EC 4.2.1.35). Catalysed by 3-isopropylmalate/(R)-2-methylmalate dehydratase large subunit: ACG33_08100; 3-isopropylmalate/(R)-2-methylmalate dehydratase small subunit: ACG33_08105.
(4) D-erythro-3-Methylmalate <=> 2-Oxobutanoate. 2-Oxobutanoate + CO2 + NADH + H+ <=> D-erythro-3-Methylmalate + NAD+ (R00994, EC 1.1.1.85). Catalysed by 3-isopropylmalate dehydrogenase: ACG33_08110.

Und-P-alpha-L-Ara4N biosynthesis, UDP-Glc => UDP-L-Ara4FN => Und-P-alpha-L-Ara4N (module M00761, partly present):
(1) UDP-glucose <=> UDP-glucuronate. Reaction R00286 (ACG33_04855), as in step 1 of module M00999.
(2) UDP-glucuronate <=> UDP-L-Ara4O. Reaction R07658. No gene is listed for this step.
(3) UDP-L-Ara4O <=> UDP-L-Ara4N. Reaction R07659. No gene is listed for this step.
(4) UDP-L-Ara4N <=> UDP-L-Ara4FN. Reaction R07660. No gene is listed for this step.
(5) UDP-L-Ara4FN <=> Undecaprenyl phosphate alpha-L-Ara4FN. UDP-L-Ara4FN + di-trans,poly-cis-Undecaprenyl phosphate <=> Undecaprenyl phosphate alpha-L-Ara4FN + UDP (R07661, EC 2.4.2.53). Catalysed by undecaprenyl-phosphate 4-deoxy-4-formamido-L-arabinose transferase: ACG33_04995.
(6) Undecaprenyl phosphate alpha-L-Ara4FN <=> Undecaprenyl phosphate alpha-L-Ara4N. Undecaprenyl phosphate alpha-L-Ara4FN + H2O <=> Undecaprenyl phosphate alpha-L-Ara4N + Formate (R07662, EC 3.5.1.-). Catalysed by undecaprenyl phosphate-alpha-L-ara4FN deformylase: ACG33_04985.

Fatty acid biosynthesis, initiation (module M00082, partly present):
(1) Acetyl-CoA <=> Malonyl-CoA. ATP + Acetyl-CoA + HCO3- <=> ADP + Orthophosphate + Malonyl-CoA (R00742, EC 6.4.1.2). Catalysed by acetyl-CoA carboxylase, biotin carboxylase subunit: ACG33_12110; acetyl-CoA carboxylase carboxyl transferase subunit alpha: ACG33_09535; acetyl-CoA carboxylase carboxyl transferase subunit beta: ACG33_10365; acetyl-CoA carboxylase biotin carboxyl carrier protein: ACG33_12105.
(2) Malonyl-CoA <=> Malonyl-[acyl-carrier protein]. Malonyl-CoA + Acyl-carrier protein <=> CoA + Malonyl-[acyl-carrier protein] (R01626, EC 2.3.1.39). Catalysed by [acyl-carrier-protein] S-malonyltransferase: ACG33_07740.
(3) From the substrate of step 1: Acetyl-CoA <=> Acetyl-[acyl-carrier protein]. Reaction R01624. No gene is listed for this step.
(4) Acetyl-[acyl-carrier protein] + Malonyl-[acyl-carrier protein] <=> Acetoacetyl-[acp]. Reaction R04355 (ACG33_10860, ACG33_07755, ACG33_14375), as in step 1 of module M00083.

Serine biosynthesis, glycerate-3P => serine (module M00020, partly present):
(1) 3-Phospho-D-glycerate <=> 3-Phosphonooxypyruvate. 3-Phospho-D-glycerate + NAD+ <=> 3-Phosphonooxypyruvate + NADH + H+ (R01513, EC 1.1.1.95). Catalysed by D-3-phosphoglycerate dehydrogenase / 2-oxoglutarate reductase: ACG33_07090.
(2) 3-Phosphonooxypyruvate <=> O-Phospho-L-serine. O-Phospho-L-serine + 2-Oxoglutarate <=> 3-Phosphonooxypyruvate + L-Glutamate (R04173, EC 2.6.1.52). Catalysed by phosphoserine aminotransferase: ACG33_07085.
(3) O-Phospho-L-serine <=> L-Serine. Reaction R00582. No gene is listed for this step.

C10-C20 isoprenoid biosynthesis, bacteria (module M00364, partly present):
(1) Dimethylallyl diphosphate + Isopentenyl diphosphate <=> Geranyl diphosphate. Dimethylallyl diphosphate + Isopentenyl diphosphate <=> Diphosphate + Geranyl diphosphate (R01658, EC 2.5.1.1). Catalysed by farnesyl diphosphate synthase: ACG33_10450.
(2) Geranyl diphosphate + Isopentenyl diphosphate <=> trans,trans-Farnesyl diphosphate. Geranyl diphosphate + Isopentenyl diphosphate <=> Diphosphate + trans,trans-Farnesyl diphosphate (R02003, EC 2.5.1.10). Catalysed by farnesyl diphosphate synthase: ACG33_10450.
(3) trans,trans-Farnesyl diphosphate + Isopentenyl diphosphate <=> Geranylgeranyl diphosphate. Reaction R02061. No gene is listed for this step.

Polyamine biosynthesis, arginine => agmatine => putrescine => spermidine (module M00133, partly present):
(1) L-Arginine <=> Agmatine. L-Arginine <=> Agmatine + CO2 (R00566, EC 4.1.1.19). Catalysed by arginine decarboxylase: ACG33_01565.
(2) Agmatine <=> Putrescine. Reaction R01157. No gene is listed for this step.
(3) New starting compound: S-Adenosyl-L-methionine <=> S-Adenosylmethioninamine. Reaction R00178. No gene is listed for this step.
